Riboflavin metabolism in Gardnerella vaginalis
Subsystem of 2702.442 (emmamglass/bacterialvaginosis_interactions), a genome-scale metabolic model of Gardnerella vaginalis. It holds 4 reactions and 3 genes.
The model file names no subsystems; reactions are grouped by the subsystem or pathway that their identifiers have in BiGG, VMH, KEGG or MetaCyc, so a group may be only a fragment of its pathway.
The model names genes by KEGG entries, such as clt:CM240_0372. These are probably homologs, not this organism's own genes.

1. 5-amino-6-(5-phosphoribitylamino)uracil phosphatase, EC 3.1.3.-, 3.1.3.104
   5-Amino-6--5-phosphoribitylaminouracil + H2O → 4--1-D-Ribitylamino-5-aminouracil + Phosphate  (cytosol)
   Genes: clt:CM240_0372

2. ATP:riboflavin 5'-phosphotransferase, EC 2.7.1.26
   Riboflavin + ATP ⇌ FMN + ADP  (cytosol)
   Genes: gvg:HMPREF0421_20346 or sbr:SY1_23010

3. ATP:FMN adenylyltransferase, EC 2.7.7.2
   ATP + FMN → FAD + PPi  (cytosol)
   Genes: gvg:HMPREF0421_20346 or sbr:SY1_23010

4. FAD nucleotidohydrolase, EC 3.6.1.18, 3.6.1.9
   FAD + H2O → FMN + AMP + 2 H+  (cytosol)

Genes: clt:CM240_0372, gvg:HMPREF0421_20346, sbr:SY1_23010